Nitrogen cycle - Levilactobacillus koreensis
KEGG pathway lko01310
Organism: Levilactobacillus koreensis (Prokaryotes > Bacteria > Bacilli > Levilactobacillus)
The steps and any description are KEGG's general ones. This genome's genes are matched to them by orthology.
Class: Pathway map

This map is essentially the same as map00910 Nitrogen metabolism, but an emphasis here is how chemical compounds are transformed as a biogeochemical cycle and how different microorganisms are involved in specific transformation processes represented by KEGG module M numbers. They include: nitrogen fixation of converting atmospheric nitrogen to ammonia by diazotrophs, such as Rhizobium and Klebsiella, nitrification or oxidation of ammonia to nitrite and nitrate by denitrifying bacteria, such as Nitrosospira, denitrification or reduction of nitrate ultimately to molecular nitrogen by denitrifying bacteria, such as Pseudomonas, dissimilatory nitrate reduction from nitrate to ammonia by many bacteria including Enterobacteria, and annamox or anaerobic ammonium oxidation for conversion of nitrite and ammonium ion directly to molecular nitrogen by certain Planctomycetota. In the nitrogen cycle, eukaryotes are involved only in the energy-consuming assimilatory nitrate reduction. More details of organism groups responsible for each transformation step can be viewed from Taxonomy mapping.

Dissimilatory nitrate reduction, nitrate => ammonia (module M00530, partly present):
Step 1: Nitrate => Nitrite. Nitrite + Acceptor + H2O <=> Nitrate + Reduced acceptor (R00798, EC 1.7.99.-). Catalysed by nitrate reductase / nitrite oxidoreductase, alpha subunit: narZ (ABN16_04680); nitrate reductase / nitrite oxidoreductase, beta subunit: narH (ABN16_04675); nitrate reductase gamma subunit: ABN16_04665. Alternatively: Nitrate + Hydroquinone <=> Nitrite + Quinone + H2O (R09497, EC 1.7.5.1). Catalysed by nitrate reductase / nitrite oxidoreductase, alpha subunit: narZ; nitrate reductase / nitrite oxidoreductase, beta subunit: narH; nitrate reductase gamma subunit: ABN16_04665.
Step 2: Nitrite => Ammonia. Reaction R00787 or R05712. No gene is listed for this step.
